A KEGG organism pathway
Organism: Streptomyces violaceusniger (Prokaryotes > Bacteria > Actinomycetota > Streptomyces) (part 8 of 10)
Derived from the reference map by orthology, which does not show that the pathway is active here.

## Further reactions
* alpha-D-Glucose <=> D-Fructose (R00878, EC 5.3.1.5). Catalysed by xylose isomerase: Strvi_4104.
* D-Fructose <=> D-Fructose 6-phosphate. ATP + D-Fructose <=> ADP + D-Fructose 6-phosphate (R00760, EC 2.7.1.4). Catalysed by fructokinase: Strvi_7042.
* D-Fructose 1-phosphate <=> Glycerone phosphate. D-Fructose 1-phosphate <=> Glycerone phosphate + D-Glyceraldehyde (R02568, EC 4.1.2.13). Catalysed by fructose-bisphosphate aldolase, class II: Strvi_0498, Strvi_3856, Strvi_6604.
* D-Fructose 1-phosphate <=> D-Fructose 1,6-bisphosphate. ATP + D-Fructose 1-phosphate <=> ADP + D-Fructose 1,6-bisphosphate (R13203, EC 2.7.1.56). Catalysed by 1-phosphofructokinase: Strvi_1088.
* D-Mannose <=> D-Mannose 6-phosphate. Protein N(pi)-phospho-L-histidine + D-Mannose <=> Protein histidine + D-Mannose 6-phosphate (R02630, EC 2.7.1.191). Catalysed by mannose PTS system EIIBCA component: Strvi_8409.
* D-Fructose <=> D-Fructose 1-phosphate. Protein N(pi)-phospho-L-histidine + D-Fructose <=> Protein histidine + D-Fructose 1-phosphate (R03232, EC 2.7.1.202). Catalysed by fructose PTS system EIIBC or EIIC component: Strvi_1089.
* alpha-D-Glucose <=> beta-D-Glucose (R01602, EC 5.1.3.3). Catalysed by aldose 1-epimerase: Strvi_0496, Strvi_7559.
* beta-D-Glucose <=> beta-D-Glucose 6-phosphate. ATP + beta-D-Glucose <=> ADP + beta-D-Glucose 6-phosphate (R01600, EC 2.7.1.2). Catalysed by glucokinase: Strvi_2445, Strvi_5825, Strvi_7210, Strvi_8763.
* beta-D-Glucose <=> beta-D-Glucose 6-phosphate. Polyphosphate + beta-D-Glucose <=> Polyphosphate + beta-D-Glucose 6-phosphate (R02187, EC 2.7.1.63). Catalysed by polyphosphate glucokinase: Strvi_1368.
* alpha-D-Glucose 6-phosphate <=> alpha-D-Glucose. Protein N(pi)-phospho-L-histidine + D-Glucose <=> Protein histidine + alpha-D-Glucose 6-phosphate (R02738, EC 2.7.1.199). Catalysed by sugar PTS system EIIA component: Strvi_5694.
* CTP <=> CMP. CTP + H2O <=> CMP + Diphosphate (R00515, EC 3.6.1.-). Catalysed by nucleoside triphosphate pyrophosphatase: Strvi_8530.
* CMP <=> Cytidine. CMP + H2O <=> Cytidine + Orthophosphate (R00511, EC 3.1.3.5). Catalysed by 5'-nucleotidase: Strvi_8861; 5'-nucleotidase: Strvi_8236.
* Cytidine <=> Uridine. Cytidine + H2O <=> Uridine + Ammonia (R01878, EC 3.5.4.5). Catalysed by cytidine deaminase: Strvi_8560.
* Uracil <=> Cytosine. Cytosine + H2O <=> Uracil + Ammonia (R00974, EC 3.5.4.1). Catalysed by cytosine/creatinine deaminase: Strvi_0847.
* Uracil <=> Pseudouridine 5'-phosphate. Uracil + D-Ribose 5-phosphate <=> Pseudouridine 5'-phosphate + H2O (R01055, EC 4.2.1.70). Catalysed by pseudouridylate synthase: Strvi_3937.
* CMP <=> Cytidine. ATP + Cytidine <=> ADP + CMP (R00513, EC 2.7.1.48). Catalysed by uridine kinase: Strvi_6469, Strvi_8547.
* CMP <=> Cytidine. UTP + Cytidine <=> UDP + CMP (R00516). Catalysed by uridine kinase: Strvi_6469, Strvi_8547.
* CMP <=> Cytidine. GTP + Cytidine <=> GDP + CMP (R00517, EC 2.7.1.48). Catalysed by uridine kinase: Strvi_6469, Strvi_8547.
* CMP <=> Cytidine. dATP + Cytidine <=> dADP + CMP (R01548). Catalysed by uridine kinase: Strvi_6469, Strvi_8547.
* CMP <=> Cytidine. dGTP + Cytidine <=> dGDP + CMP (R02091). Catalysed by uridine kinase: Strvi_6469, Strvi_8547.
* CMP <=> Cytidine. dCTP + Cytidine <=> dCDP + CMP (R02371). Catalysed by uridine kinase: Strvi_6469, Strvi_8547.
* CMP <=> Cytidine. dUTP + Cytidine <=> dUDP + CMP (R02372). Catalysed by uridine kinase: Strvi_6469, Strvi_8547.
* CDP <=> CMP. ATP + CMP <=> ADP + CDP (R00512, EC 2.7.4.25). Catalysed by CMP/dCMP kinase: Strvi_6848.
* dCTP <=> dUTP. dCTP + H2O <=> dUTP + Ammonia (R02325, EC 3.5.4.13). Catalysed by dCTP deaminase: Strvi_0442.
* dUDP <=> dUMP. ATP + dUMP <=> ADP + dUDP (R02098, EC 2.7.4.9). Catalysed by dTMP kinase: Strvi_8970.
* Cadaverine <=> 5-Aminopentanal. Cadaverine + H2O + Oxygen <=> 5-Aminopentanal + Ammonia + Hydrogen peroxide (R06740, EC 1.4.3.21). Catalysed by primary-amine oxidase: Strvi_2346, Strvi_5193.
* L-Serine <=> Dehydroalanine. L-Serine <=> Dehydroalanine + H2O (R00590, EC 4.3.1.17). Catalysed by L-serine dehydratase: Strvi_1817.
* L-Serine <=> L-Cysteine. L-Serine + Hydrogen sulfide <=> L-Cysteine + H2O (R00891, EC 4.2.1.22). Catalysed by cystathionine beta-synthase: Strvi_8487.
* L-Serine <=> 5,10-Methylenetetrahydromethanopterin. L-Serine + 5,6,7,8-Tetrahydromethanopterin <=> 5,10-Methylenetetrahydromethanopterin + Glycine + H2O (R09099, EC 2.1.2.1). Catalysed by glycine hydroxymethyltransferase: Strvi_1671, Strvi_1818, Strvi_6097, Strvi_8628.
* Chitin <=> N-Acetyl-D-glucosamine. Chitin + H2O <=> N-Acetyl-D-glucosamine + Chitin (R01206, EC 3.2.1.14). Catalysed by chitinase: Strvi_1321, Strvi_1746, Strvi_3152, Strvi_6084, Strvi_6099.
* Chitosan <=> D-Glucosaminide. Chitosan + H2O <=> D-Glucosaminide + Chitosan (R02833, EC 3.2.1.132). Catalysed by chitosanase: Strvi_2888.
* Chitin <=> Chitobiose. Chitin + H2O <=> Chitobiose + Chitin (R02334, EC 3.2.1.14). Catalysed by chitinase: Strvi_1321, Strvi_1746, Strvi_3152, Strvi_6084, Strvi_6099.
* Chitobiose <=> N-Acetyl-D-glucosamine. Chitobiose + H2O <=> 2 N-Acetyl-D-glucosamine (R00022, EC 3.2.1.52). Catalysed by beta-N-acetylhexosaminidase: Strvi_1561, Strvi_8071; hexosaminidase: Strvi_8101, Strvi_8302, Strvi_8613.
* Uroporphyrinogen I <=> Coproporphyrinogen I. Uroporphyrinogen I <=> Coproporphyrinogen I + 4 CO2 (R04972, EC 4.1.1.37). Catalysed by uroporphyrinogen decarboxylase: Strvi_1788, Strvi_2300.
* Protoporphyrin <=> Magnesium protoporphyrin. ATP + Protoporphyrin + Magnesium cation + H2O <=> ADP + Orthophosphate + Magnesium protoporphyrin + 2 H+ (R03877, EC 6.6.1.1). Catalysed by magnesium chelatase subunit D: Strvi_6940.
* Heme <=> Heme O. Heme + H2O + trans,trans-Farnesyl diphosphate <=> Heme O + Diphosphate (R07411, EC 2.5.1.141). Catalysed by heme o synthase: Strvi_7022.
* Heme O <=> Heme A. Heme O + H2O + 2 Acceptor <=> Heme A + 2 Reduced acceptor (R07412, EC 1.17.99.9). Catalysed by heme a synthase: Strvi_7019.
* Hydroxyproline <=> L-1-Pyrroline-3-hydroxy-5-carboxylate. Hydroxyproline + NAD+ <=> L-1-Pyrroline-3-hydroxy-5-carboxylate + NADH + H+ (R03291, EC 1.5.1.2). Catalysed by pyrroline-5-carboxylate reductase: Strvi_0689.
* Hydroxyproline <=> L-1-Pyrroline-3-hydroxy-5-carboxylate. Hydroxyproline + NADP+ <=> L-1-Pyrroline-3-hydroxy-5-carboxylate + NADPH + H+ (R03293, EC 1.5.1.2). Catalysed by pyrroline-5-carboxylate reductase: Strvi_0689.
* L-Proline <=> D-Proline (R01255, EC 5.1.1.4). Catalysed by proline racemase: Strvi_0376.
* UMP <=> UTP. UTP + H2O <=> UMP + Diphosphate (R00662, EC 3.6.1.-). Catalysed by nucleoside triphosphate pyrophosphatase: Strvi_8530.
* UMP <=> Uridine. UMP + H2O <=> Uridine + Orthophosphate (R00963, EC 3.1.3.5). Catalysed by 5'-nucleotidase: Strvi_8861; 5'-nucleotidase: Strvi_8236.
* UMP <=> Uracil. UMP + Diphosphate <=> Uracil + 5-Phospho-alpha-D-ribose 1-diphosphate (R00966, EC 2.4.2.9). Catalysed by uracil phosphoribosyltransferase: Strvi_9078; pyrimidine operon attenuation protein / uracil phosphoribosyltransferase: Strvi_3062.
* UMP <=> Uridine. UTP + Uridine <=> UDP + UMP (R00967). Catalysed by uridine kinase: Strvi_6469, Strvi_8547.
* UMP <=> Uridine. GTP + Uridine <=> GDP + UMP (R00968, EC 2.7.1.48). Catalysed by uridine kinase: Strvi_6469, Strvi_8547.
* UMP <=> Uridine. ITP + Uridine <=> IDP + UMP (R00970). Catalysed by uridine kinase: Strvi_6469, Strvi_8547.
* UMP <=> Uridine. dGTP + Uridine <=> dGDP + UMP (R01880). Catalysed by uridine kinase: Strvi_6469, Strvi_8547.
* UMP <=> Uridine. dTTP + Uridine <=> dTDP + UMP (R02097). Catalysed by uridine kinase: Strvi_6469, Strvi_8547.
* UMP <=> Uridine. dCTP + Uridine <=> dCDP + UMP (R02327). Catalysed by uridine kinase: Strvi_6469, Strvi_8547.
* UMP <=> Uridine. dUTP + Uridine <=> dUDP + UMP (R02332). Catalysed by uridine kinase: Strvi_6469, Strvi_8547.
* Riboflavin <=> FMN. FMN + H2O <=> Riboflavin + Orthophosphate (R00548, EC 3.1.3.102). Catalysed by FMN hydrolase / 5-amino-6-(5-phospho-D-ribitylamino)uracil phosphatase: Strvi_0388, Strvi_3466.
* Thiamin diphosphate <=> Thiamin monophosphate. Thiamin diphosphate + H2O <=> Thiamin monophosphate + Orthophosphate (R00615, EC 3.6.1.-). Catalysed by ribosome biogenesis GTPase / thiamine phosphate phosphatase: Strvi_1531, Strvi_2382.
* Thiamin diphosphate <=> Thiamin triphosphate. Thiamin diphosphate + ADP <=> Thiamin triphosphate + AMP (R11319, EC 2.7.4.3). Catalysed by adenylate kinase: Strvi_0894.
* 1-Phosphatidyl-D-myo-inositol <=> Inositol 1-phosphate. 1-Phosphatidyl-D-myo-inositol + H2O <=> Inositol 1-phosphate + 1,2-Diacyl-sn-glycerol (R03332, EC 3.1.4.3, 4.6.1.13). Catalysed by phospholipase C: Strvi_5029, Strvi_8166; 1-phosphatidylinositol phosphodiesterase: Strvi_2398.
* Inositol 1-phosphate <=> myo-Inositol. Inositol 1-phosphate + H2O <=> myo-Inositol + Orthophosphate (R01185, EC 3.1.3.25). Catalysed by myo-inositol-1(or 4)-monophosphatase: Strvi_2173, Strvi_4869, Strvi_5496, Strvi_6508.
* myo-Inositol <=> 2,4,6/3,5-Pentahydroxycyclohexanone. myo-Inositol + NAD+ <=> 2,4,6/3,5-Pentahydroxycyclohexanone + NADH + H+ (R01183, EC 1.1.1.18). Catalysed by myo-inositol 2-dehydrogenase / D-chiro-inositol 1-dehydrogenase: Strvi_4189, Strvi_4975, Strvi_5316, Strvi_8023.
* 2,4,6/3,5-Pentahydroxycyclohexanone <=> 3D-3,5/4-Trihydroxycyclohexane-1,2-dione. 2,4,6/3,5-Pentahydroxycyclohexanone <=> 3D-3,5/4-Trihydroxycyclohexane-1,2-dione + H2O (R02782, EC 4.2.1.44). Catalysed by inosose dehydratase: Strvi_4235, Strvi_8022.
* 3D-3,5/4-Trihydroxycyclohexane-1,2-dione <=> 5-Deoxy-D-glucuronate. 3D-3,5/4-Trihydroxycyclohexane-1,2-dione + H2O <=> 5-Deoxy-D-glucuronate (R08603, EC 3.7.1.22). Catalysed by 3D-(3,5/4)-trihydroxycyclohexane-1,2-dione acylhydrolase (decyclizing): Strvi_8015.
* 5-Deoxy-D-glucuronate <=> 2-Deoxy-5-keto-D-gluconic acid (R08503, EC 5.3.1.30). Catalysed by 5-deoxy-glucuronate isomerase: Strvi_8016.
* 1-Phosphatidyl-D-myo-inositol <=> Phosphatidyl-myo-inositol monomannoside. GDP-D-mannose + 1-Phosphatidyl-D-myo-inositol <=> GDP + Phosphatidyl-myo-inositol monomannoside (R12038, EC 2.4.1.345). Catalysed by phosphatidyl-myo-inositol alpha-mannosyltransferase: Strvi_3023.
* Triacylated phosphatidyl-myo-inositol monomannoside <=> Triacylated phosphatidyl-myo-inositol dimannoside. GDP-D-mannose + Triacylated phosphatidyl-myo-inositol monomannoside <=> GDP + Triacylated phosphatidyl-myo-inositol dimannoside (R12041, EC 2.4.1.346). Catalysed by phosphatidyl-myo-inositol dimannoside synthase: Strvi_7216.
* Triacylated phosphatidyl-myo-inositol dimannoside <=> Triacylated phosphatidyl-myo-inositol trimannoside. GDP-D-mannose + Triacylated phosphatidyl-myo-inositol dimannoside <=> GDP + Triacylated phosphatidyl-myo-inositol trimannoside (R11994, EC 2.4.1.-). Catalysed by alpha-1,6-mannosyltransferase: Strvi_5739.
* Phosphatidyl-myo-inositol monomannoside <=> Phosphatidyl-myo-inositol dimannoside. GDP-D-mannose + Phosphatidyl-myo-inositol monomannoside <=> GDP + Phosphatidyl-myo-inositol dimannoside (R12040, EC 2.4.1.346). Catalysed by phosphatidyl-myo-inositol dimannoside synthase: Strvi_7216.
* Menaquinone <=> Menaquinol. Menaquinone + H+ + NADH <=> Menaquinol + NAD+ (R02964, EC 1.6.5.2). Catalysed by NAD(P)H dehydrogenase (quinone): Strvi_0619; NAD(P)H dehydrogenase (quinone): Strvi_4843, Strvi_6796; NAD(P)H dehydrogenase (quinone): Strvi_0801, Strvi_2420, Strvi_6452, Strvi_7569.
* 4-Hydroxybenzoate <=> 3,4-Dihydroxybenzoate. 4-Hydroxybenzoate + Oxygen + NADPH + H+ <=> 3,4-Dihydroxybenzoate + NADP+ + H2O (R01298, EC 1.14.13.2). Catalysed by p-hydroxybenzoate 3-monooxygenase: Strvi_0432, Strvi_2305.
* 2-Polyprenyl-6-methoxy-1,4-benzoquinone <=> 2-Polyprenyl-3-methyl-6-methoxy-1,4-benzoquinone. 2-Polyprenyl-6-methoxy-1,4-benzoquinone + S-Adenosyl-L-methionine <=> 2-Polyprenyl-3-methyl-6-methoxy-1,4-benzoquinone + S-Adenosyl-L-homocysteine (R08774). Catalysed by demethylmenaquinone methyltransferase / 2-methoxy-6-polyprenyl-1,4-benzoquinol methylase: Strvi_0766.
* Links Ubiquinol and Ubiquinone. 2 Ubiquinol + Oxygen + 4 H+ <=> 2 Ubiquinone + 2 H2O + 4 H+ (R11325, EC 7.1.1.7). Catalysed by cytochrome bd ubiquinol oxidase subunit I: Strvi_9176; cytochrome bd ubiquinol oxidase subunit II: Strvi_9175.
* L-Homocysteine <=> L-Methionine. S-Methyl-L-methionine + L-Homocysteine <=> 2 L-Methionine (R11063, EC 2.1.1.10). Catalysed by homocysteine S-methyltransferase: Strvi_2226.
* meso-2,6-Diaminoheptanedioate <=> UDP-N-acetylmuramoyl-L-alanyl-gamma-D-glutamyl-meso-2,6-diaminopimelate. ATP + UDP-N-acetylmuramoyl-L-alanyl-D-glutamate + meso-2,6-Diaminoheptanedioate <=> ADP + Orthophosphate + UDP-N-acetylmuramoyl-L-alanyl-gamma-D-glutamyl-meso-2,6-diaminopimelate (R02788, EC 6.3.2.13). Catalysed by UDP-N-acetylmuramoyl-L-alanyl-D-glutamate--2,6-diaminopimelate ligase: Strvi_4740, Strvi_7170.
* UDP-N-acetylmuramoyl-L-alanyl-gamma-D-glutamyl-meso-2,6-diaminopimelate <=> UDP-N-acetylmuramoyl-L-alanyl-D-glutamyl-6-carboxy-L-lysyl-D-alanyl-D-alanine. ATP + UDP-N-acetylmuramoyl-L-alanyl-gamma-D-glutamyl-meso-2,6-diaminopimelate + D-Alanyl-D-alanine <=> ADP + Orthophosphate + UDP-N-acetylmuramoyl-L-alanyl-D-glutamyl-6-carboxy-L-lysyl-D-alanyl-D-alanine (R04617, EC 6.3.2.10). Catalysed by UDP-N-acetylmuramoyl-tripeptide--D-alanyl-D-alanine ligase: Strvi_7169.
* UDP-N-acetylmuramoyl-L-alanyl-D-glutamyl-6-carboxy-L-lysyl-D-alanyl-D-alanine <=> Undecaprenyl-diphospho-N-acetylmuramoyl-L-alanyl-D-glutamyl-meso-2,6-diaminopimeloyl-D-alanyl-D-alanine. UDP-N-acetylmuramoyl-L-alanyl-D-glutamyl-6-carboxy-L-lysyl-D-alanyl-D-alanine + di-trans,poly-cis-Undecaprenyl phosphate <=> UMP + Undecaprenyl-diphospho-N-acetylmuramoyl-L-alanyl-D-glutamyl-meso-2,6-diaminopimeloyl-D-alanyl-D-alanine (R05630, EC 2.7.8.13). Catalysed by phospho-N-acetylmuramoyl-pentapeptide-transferase: Strvi_7168.
* Undecaprenyl-diphospho-N-acetylmuramoyl-L-alanyl-D-glutamyl-meso-2,6-diaminopimeloyl-D-alanyl-D-alanine <=> Undecaprenyl-diphospho-N-acetylmuramoyl-(N-acetylglucosamine)-L-alanyl-D-glutamyl-meso-2,6-diaminopimeloyl-D-alanyl-D-alanine. Undecaprenyl-diphospho-N-acetylmuramoyl-L-alanyl-D-glutamyl-meso-2,6-diaminopimeloyl-D-alanyl-D-alanine + UDP-N-acetyl-alpha-D-glucosamine <=> Undecaprenyl-diphospho-N-acetylmuramoyl-(N-acetylglucosamine)-L-alanyl-D-glutamyl-meso-2,6-diaminopimeloyl-D-alanyl-D-alanine + UDP (R05032, EC 2.4.1.227). Catalysed by UDP-N-acetylglucosamine--N-acetylmuramyl-(pentapeptide) pyrophosphoryl-undecaprenol N-acetylglucosamine transferase: Strvi_7165.
* Sucrose <=> D-Glucose + D-Fructose. Sucrose + H2O <=> D-Fructose + D-Glucose (R00801, EC 3.2.1.20). Catalysed by alpha-glucosidase: Strvi_2218, Strvi_2739, Strvi_4297, Strvi_5439, Strvi_5699, Strvi_7309.
* alpha,alpha-Trehalose <=> D-Glucose. alpha,alpha-Trehalose + Orthophosphate <=> D-Glucose + beta-D-Glucose 1-phosphate (R02727, EC 2.4.1.64). Catalysed by alpha,alpha-trehalose phosphorylase: Strvi_4294.
* UDP-glucose <=> alpha,alpha'-Trehalose 6-phosphate. UDP-glucose + alpha-D-Glucose 6-phosphate <=> UDP + alpha,alpha'-Trehalose 6-phosphate (R02737, EC 2.4.1.15). Catalysed by trehalose 6-phosphate synthase: Strvi_8759.
* alpha,alpha'-Trehalose 6-phosphate <=> alpha,alpha-Trehalose. alpha,alpha'-Trehalose 6-phosphate + H2O <=> alpha,alpha-Trehalose + Orthophosphate (R02778, EC 3.1.3.12). Catalysed by trehalose 6-phosphate phosphatase: Strvi_8760.
* Cellulose <=> Cellobiose. Cellulose + H2O <=> Cellulose + Cellobiose (R02886, EC 3.2.1.91). Catalysed by cellulose 1,4-beta-cellobiosidase: Strvi_8132.
* Cellobiose <=> D-Glucose. Cellobiose + H2O <=> 2 D-Glucose (R00306, EC 3.2.1.21). Catalysed by beta-glucosidase: Strvi_2013, Strvi_3248, Strvi_3886, Strvi_4545, Strvi_5226, Strvi_7548; beta-glucosidase: Strvi_3868, Strvi_4546, Strvi_8137.
* Cellulose <=> Cellodextrin. Cellulose + H2O <=> Cellulose + Cellodextrin (R11307, EC 3.2.1.4). Catalysed by endoglucanase: Strvi_1875, Strvi_2397, Strvi_3249, Strvi_3714, Strvi_5443, Strvi_6722, Strvi_8131, Strvi_8233, Strvi_8930, Strvi_8932.
* Cellodextrin <=> Cellobiose. Cellodextrin + (n-2) H2O <=> (n-2) D-Glucose + Cellobiose (R02887, EC 3.2.1.21). Catalysed by beta-glucosidase: Strvi_2013, Strvi_3248, Strvi_3886, Strvi_4545, Strvi_5226, Strvi_7548; beta-glucosidase: Strvi_3868, Strvi_4546, Strvi_8137.
* Cellodextrin <=> Cellobiose (R11308, EC 3.2.1.4, 3.2.1.91). Catalysed by endoglucanase: Strvi_1875, Strvi_2397, Strvi_3249, Strvi_3714, Strvi_5443, Strvi_6722, Strvi_8131, Strvi_8233, Strvi_8930, Strvi_8932; cellulose 1,4-beta-cellobiosidase: Strvi_8132.
* beta-D-Glucoside <=> D-Glucose. beta-D-Glucoside + H2O <=> D-Glucose + ROH (R03527, EC 3.2.1.21). Catalysed by beta-glucosidase: Strvi_2013, Strvi_3248, Strvi_3886, Strvi_4545, Strvi_5226, Strvi_7548; beta-glucosidase: Strvi_3868, Strvi_4546, Strvi_8137.
* D-Glucuronolactone <=> D-Glucarate. D-Glucuronolactone + NAD+ + 2 H2O <=> D-Glucarate + NADH + H+ (R02957, EC 1.2.1.3). Catalysed by aldehyde dehydrogenase (NAD+): Strvi_5973, Strvi_6581, Strvi_7409, Strvi_8542, Strvi_8918.
* D-Glucarate <=> 5-Dehydro-4-deoxy-D-glucarate. D-Glucarate <=> 5-Dehydro-4-deoxy-D-glucarate + H2O (R02752, EC 4.2.1.40). Catalysed by glucarate dehydratase: Strvi_5172, Strvi_5444.
* 5-Dehydro-4-deoxy-D-glucarate <=> 2,5-Dioxopentanoate. 5-Dehydro-4-deoxy-D-glucarate <=> 2,5-Dioxopentanoate + H2O + CO2 (R02279, EC 4.2.1.41). Catalysed by 5-dehydro-4-deoxyglucarate dehydratase: Strvi_6980.
* D-Glucarate <=> 2-Dehydro-3-deoxy-D-glucarate. D-Glucarate <=> 2-Dehydro-3-deoxy-D-glucarate + H2O (R08056, EC 4.2.1.40). Catalysed by glucarate dehydratase: Strvi_5172, Strvi_5444.
* L-Gulonate <=> D-Fructuronate. L-Gulonate + NAD+ <=> D-Fructuronate + NADH + H+ (R10848, EC 1.1.1.380). Catalysed by L-gulonate 5-dehydrogenase: Strvi_5395.
* L-Xylulose <=> L-Xylulose 1-phosphate. ATP + L-Xylulose <=> ADP + L-Xylulose 1-phosphate (R01902, EC 2.7.1.5). Catalysed by rhamnulokinase: Strvi_3195.
* O-Succinyl-L-homoserine <=> 2-Oxobutanoate. O-Succinyl-L-homoserine + H2O <=> 2-Oxobutanoate + Succinate + Ammonia (R00999, EC 2.5.1.48). Catalysed by cystathionine gamma-synthase: Strvi_1258.
* O-Succinyl-L-homoserine <=> L-Homocysteine. O-Succinyl-L-homoserine + Hydrogen sulfide <=> L-Homocysteine + Succinate (R01288, EC 2.5.1.48). Catalysed by cystathionine gamma-synthase: Strvi_1258.
* Indole-3-acetaldehyde <=> Indole-3-acetate. Indole-3-acetaldehyde + NAD+ + H2O <=> Indole-3-acetate + NADH + H+ (R02678, EC 1.2.1.3). Catalysed by aldehyde dehydrogenase (NAD+): Strvi_5973, Strvi_6581, Strvi_7409, Strvi_8542, Strvi_8918.
* (Indol-3-yl)acetamide <=> Indole-3-acetate. (Indol-3-yl)acetamide + H2O <=> Indole-3-acetate + Ammonia (R03096, EC 3.5.1.4). Catalysed by amidase: Strvi_3253, Strvi_6178, Strvi_6244, Strvi_8603, Strvi_9067, Strvi_9243.
* (Indol-3-yl)acetamide <=> 3-Indoleacetonitrile. (Indol-3-yl)acetamide <=> 3-Indoleacetonitrile + H2O (R04020, EC 4.2.1.84). Catalysed by nitrile hydratase subunit alpha: Strvi_5572; nitrile hydratase subunit beta: Strvi_5573.
* 3,4-Dihydroxyphenylacetaldehyde <=> 3,4-Dihydroxyphenylacetate. 3,4-Dihydroxyphenylacetaldehyde + NAD+ + H2O <=> 3,4-Dihydroxyphenylacetate + NADH + H+ (R03300, EC 1.2.1.39). Catalysed by phenylacetaldehyde dehydrogenase: Strvi_0970.
* L-Formylkynurenine <=> Formylanthranilate. L-Formylkynurenine + H2O <=> Formylanthranilate + L-Alanine (R03936, EC 3.7.1.3). Catalysed by kynureninase: Strvi_0502.
* Anthranilate <=> L-Kynurenine. L-Kynurenine + H2O <=> Anthranilate + L-Alanine (R00987, EC 3.7.1.3). Catalysed by kynureninase: Strvi_0502.
* 3-Hydroxyanthranilate <=> Cinnavalininate. 2 3-Hydroxyanthranilate + 4 Oxygen <=> Cinnavalininate + 2 Superoxide + 2 Hydrogen peroxide + 2 H+ (R02670, EC 1.11.1.21, 1.11.1.6). Catalysed by catalase: Strvi_1526, Strvi_2526; catalase-peroxidase: Strvi_3279.
* Nicotinate D-ribonucleotide <=> Nicotinate. Nicotinate D-ribonucleotide + Diphosphate + ADP + Orthophosphate <=> Nicotinate + 5-Phospho-alpha-D-ribose 1-diphosphate + ATP + H2O + H+ (R01724, EC 6.3.4.21). Catalysed by nicotinate phosphoribosyltransferase: Strvi_3637, Strvi_8269.
* Nicotinate <=> Nicotinamide. Nicotinamide + H2O <=> Nicotinate + Ammonia (R01268, EC 3.5.1.19). Catalysed by nicotinamidase/pyrazinamidase: Strvi_8270.
* Nicotinate D-ribonucleotide <=> Deamino-NAD+. Deamino-NAD+ + H2O <=> AMP + Nicotinate D-ribonucleotide (R03004, EC 3.6.1.22). Catalysed by NAD+ diphosphatase: Strvi_1504.
* Nicotinate D-ribonucleotide <=> Nicotinate D-ribonucleoside. Nicotinate D-ribonucleotide + H2O <=> Nicotinate D-ribonucleoside + Orthophosphate (R03346, EC 3.1.3.5). Catalysed by 5'-nucleotidase: Strvi_8861; 5'-nucleotidase: Strvi_8236.
* Nicotinate D-ribonucleoside <=> Nicotinate. Nicotinate D-ribonucleoside + Orthophosphate <=> Nicotinate + alpha-D-Ribose 1-phosphate + H+ (R02295, EC 2.4.2.1). Catalysed by purine-nucleoside phosphorylase: Strvi_8538.
* NAD+ <=> NADP+. ATP + NAD+ <=> ADP + NADP+ (R00104, EC 2.7.1.23). Catalysed by NAD+ kinase: Strvi_5095, Strvi_6865.
* NAD+ <=> NADP+. NADPH + NAD+ <=> NADP+ + NADH (R00112, EC 1.6.1.1). Catalysed by NAD(P) transhydrogenase: Strvi_3903.
* NAD+ <=> Nicotinamide. NAD+ + Histone N6-acetyl-L-lysine + H2O <=> Nicotinamide + Histone-L-lysine + O-Acetyl-ADP-ribose + H+ (R10633, EC 2.3.1.286). Catalysed by NAD-dependent protein deacetylase/lipoamidase: Strvi_2492.
* NAD+ <=> Nicotinamide. NAD+ + Protein N6-acetyl-L-lysine + H2O <=> Nicotinamide + Protein lysine + O-Acetyl-ADP-ribose + H+ (R10634, EC 2.3.1.286). Catalysed by NAD-dependent protein deacetylase/lipoamidase: Strvi_2492.
* dGDP <=> dGTP. dGTP + Pyruvate <=> dGDP + Phosphoenolpyruvate (R01858, EC 2.7.1.40). Catalysed by pyruvate kinase: Strvi_1721, Strvi_7086.
* dGDP <=> dGMP. ATP + dGMP <=> ADP + dGDP (R02090, EC 2.7.4.8). Catalysed by guanylate kinase: Strvi_3071.
* dCDP <=> dCMP. ATP + dCMP <=> ADP + dCDP (R01665, EC 2.7.4.25). Catalysed by CMP/dCMP kinase: Strvi_6848.
* Links Enzyme N6-(lipoyl)lysine + 4-Methyl-2-oxopentanoate and [Dihydrolipoyllysine-residue (2-methylpropanoyl)transferase] S-(3-methylbutanoyl)dihydrolipoyllysine. 4-Methyl-2-oxopentanoate + Enzyme N6-(lipoyl)lysine <=> [Dihydrolipoyllysine-residue (2-methylpropanoyl)transferase] S-(3-methylbutanoyl)dihydrolipoyllysine + CO2 (R01702, EC 1.2.4.4). Catalysed by 2-oxoisovalerate dehydrogenase E1 component subunit alpha: Strvi_0298, Strvi_0311; 2-oxoisovalerate dehydrogenase E1 component subunit beta: Strvi_0299, Strvi_0312.
* GDP-mannose <=> GDP-D-mannuronate. GDP-mannose + H2O + 2 NAD+ <=> GDP-D-mannuronate + 2 NADH + 2 H+ (R00880, EC 1.1.1.132). Catalysed by GDP-mannose 6-dehydrogenase: Strvi_5599.
* 1,4-beta-D-Mannan <=> D-Mannose. 1,4-beta-D-Mannan + (n-1) H2O <=> n D-Mannose (R01332, EC 3.2.1.78). Catalysed by mannan endo-1,4-beta-mannosidase: Strvi_5490.
* L-Alanine <=> Pyruvate. L-Alanine + NAD+ + H2O <=> Pyruvate + Ammonia + NADH + H+ (R00396, EC 1.4.1.1). Catalysed by alanine dehydrogenase: Strvi_6856.
* L-Alanine <=> D-Alanine (R00401, EC 5.1.1.1). Catalysed by alanine racemase: Strvi_0921.
* Formate <=> CO2. Formate + NAD+ <=> H+ + CO2 + NADH (R00519, EC 1.17.1.9). Catalysed by formate dehydrogenase: Strvi_5859; formate dehydrogenase major subunit: Strvi_4043; formate dehydrogenase iron-sulfur subunit: Strvi_4042; formate dehydrogenase subunit gamma: Strvi_6723.
* Formyl-CoA + Oxalate <=> Oxalyl-CoA + Formate. Formyl-CoA + Oxalate <=> Formate + Oxalyl-CoA (R07290, EC 2.8.3.16). Catalysed by formyl-CoA transferase: Strvi_2640.
* L-Citrulline <=> L-Arginine. L-Arginine + H2O <=> L-Citrulline + Ammonia (R00552, EC 3.5.3.6). Catalysed by arginine deiminase: Strvi_2234.
* 4-Guanidinobutanamide <=> 4-Guanidinobutanoate. 4-Guanidinobutanamide + H2O <=> 4-Guanidinobutanoate + Ammonia (R03180, EC 3.5.1.4). Catalysed by amidase: Strvi_3253, Strvi_6178, Strvi_6244, Strvi_8603, Strvi_9067, Strvi_9243.
* 4-Guanidinobutanal <=> 4-Guanidinobutanoate. 4-Guanidinobutanal + NAD+ + H2O <=> 4-Guanidinobutanoate + NADH + H+ (R03177, EC 1.2.1.54). Catalysed by 4-guanidinobutyraldehyde dehydrogenase / NAD-dependent aldehyde dehydrogenase: Strvi_4312.
* Indole <=> L-Tryptophan. L-Tryptophan + H2O <=> Indole + Pyruvate + Ammonia (R00673, EC 4.1.99.1). Catalysed by tryptophanase: Strvi_6349, Strvi_8511.
* Indole <=> L-Tryptophan. L-Serine + Indole <=> L-Tryptophan + H2O (R00674, EC 4.2.1.20). Catalysed by tryptophan synthase alpha chain: Strvi_7108; tryptophan synthase beta chain: Strvi_7109.
* Pyridoxal phosphate <=> Pyridoxamine phosphate. Pyridoxamine phosphate + H2O + Oxygen <=> Pyridoxal phosphate + Ammonia + Hydrogen peroxide (R00277, EC 1.4.3.5). Catalysed by pyridoxamine 5'-phosphate oxidase: Strvi_0982, Strvi_4442, Strvi_8707.
* D-Glucono-1,5-lactone <=> beta-D-Glucose. beta-D-Glucose + NAD+ <=> D-Glucono-1,5-lactone + NADH + H+ (R01520, EC 1.1.1.47). Catalysed by glucose 1-dehydrogenase: Strvi_2243, Strvi_3883.
* D-Glucono-1,5-lactone <=> beta-D-Glucose. beta-D-Glucose + NADP+ <=> D-Glucono-1,5-lactone + NADPH + H+ (R01521, EC 1.1.1.47). Catalysed by glucose 1-dehydrogenase: Strvi_2243, Strvi_3883.
* D-Gluconic acid <=> 6-Phospho-D-gluconate. ATP + D-Gluconic acid <=> ADP + 6-Phospho-D-gluconate (R01737, EC 2.7.1.12). Catalysed by gluconokinase: Strvi_8591.
* O-Phospho-L-serine <=> L-Cysteine. O-Phospho-L-serine + Hydrogen sulfide <=> L-Cysteine + Orthophosphate (R07274, EC 2.5.1.47). Catalysed by cysteine synthase: Strvi_5803.
* O-Phospho-L-serine <=> S-Sulfo-L-cysteine. O-Phospho-L-serine + Thiosulfate <=> S-Sulfo-L-cysteine + Orthophosphate (R12092, EC 2.8.5.1). Catalysed by S-sulfo-L-cysteine synthase (3-phospho-L-serine-dependent): Strvi_2260, Strvi_4637.
* 3-Hydroxy-9,10-secoandrosta-1,3,5(10)-triene-9,17-dione <=> 3,4-Dihydroxy-9,10-secoandrosta-1,3,5(10)-triene-9,17-dione. 3-Hydroxy-9,10-secoandrosta-1,3,5(10)-triene-9,17-dione + Reduced FMN + Oxygen <=> 3,4-Dihydroxy-9,10-secoandrosta-1,3,5(10)-triene-9,17-dione + FMN + H2O (R09819, EC 1.14.14.12). Catalysed by 3-hydroxy-9,10-secoandrosta-1,3,5(10)-triene-9,17-dione monooxygenase: Strvi_6223; 3-hydroxy-9,10-secoandrosta-1,3,5(10)-triene-9,17-dione monooxygenase reductase component: Strvi_0976, Strvi_4438.
* 3-[(3aS,4S,7aS)-7a-Methyl-1,5-dioxo-octahydro-1H-inden-4-yl]propanoate <=> 3-[(3aS,4S,7aS)-7a-Methyl-1,5-dioxo-octahydro-1H-inden-4-yl]propanoyl-CoA. ATP + 3-[(3aS,4S,7aS)-7a-Methyl-1,5-dioxo-octahydro-1H-inden-4-yl]propanoate + CoA <=> AMP + Diphosphate + 3-[(3aS,4S,7aS)-7a-Methyl-1,5-dioxo-octahydro-1H-inden-4-yl]propanoyl-CoA (R10769, EC 6.2.1.41). Catalysed by HIP---CoA ligase: Strvi_0995.
* Thymine <=> Thymidine. Thymidine + Orthophosphate <=> Thymine + 2-Deoxy-D-ribose 1-phosphate (R01570, EC 2.4.2.4). Catalysed by thymidine phosphorylase: Strvi_8559.
* Thymidine <=> dTMP. ATP + Thymidine <=> ADP + dTMP (R01567, EC 2.7.1.21). Catalysed by thymidine kinase: Strvi_2165.
* dTTP <=> dTMP. dTTP + H2O <=> dTMP + Diphosphate (R11323, EC 3.6.1.-). Catalysed by nucleoside triphosphate pyrophosphatase: Strvi_8530.
* Thymidine <=> dTMP. dTMP + H2O <=> Thymidine + Orthophosphate (R01569, EC 3.1.3.5). Catalysed by 5'-nucleotidase: Strvi_8861; 5'-nucleotidase: Strvi_8236.
* 7,8-Diaminononanoate <=> 8-Amino-7-(carboxyamino)nonanoate. 7,8-Diaminononanoate + CO2 <=> 8-Amino-7-(carboxyamino)nonanoate (R12933, EC 6.3.3.3). Catalysed by dethiobiotin synthetase: Strvi_3529.
* 3-Hydroxypimeloyl-CoA <=> 3-Oxopimeloyl-CoA. 3-Hydroxypimeloyl-CoA + NAD+ <=> 3-Oxopimeloyl-CoA + NADH + H+ (R05305, EC 1.1.1.35). Catalysed by 3-hydroxyacyl-CoA dehydrogenase / enoyl-CoA hydratase / 3-hydroxybutyryl-CoA epimerase: Strvi_2826.
* 3-Oxopimeloyl-CoA <=> Glutaryl-CoA. 3-Oxopimeloyl-CoA + CoA <=> Glutaryl-CoA + Acetyl-CoA (R05586, EC 2.3.1.16). Catalysed by acetyl-CoA acyltransferase: Strvi_2296.
* Biotin <=> Biotinyl-5'-AMP. ATP + Biotin <=> Diphosphate + Biotinyl-5'-AMP (R01074, EC 6.3.4.15). Catalysed by BirA family transcriptional regulator, biotin operon repressor / biotin---[acetyl-CoA-carboxylase] ligase: Strvi_8526.
* Biotinyl-5'-AMP <=> Holo-[carboxylase]. Biotinyl-5'-AMP + Apo-[carboxylase] <=> AMP + Holo-[carboxylase] (R05145, EC 6.3.4.15). Catalysed by BirA family transcriptional regulator, biotin operon repressor / biotin---[acetyl-CoA-carboxylase] ligase: Strvi_8526.

This pathway is Metabolic pathways - Streptomyces violaceusniger.
KEGG pathway svl01100
